A KEGG organism pathway
Organism: Salmonella enterica subsp. enterica serovar Heidelberg SL476 (Prokaryotes > Bacteria > Enterobacteria > Salmonella) (part 6 of 9)
The steps and any description are KEGG's general ones. This genome's genes are matched to them by orthology.

Further reactions
D-Erythrose 4-phosphate + Glycerone phosphate <=> Sedoheptulose 1,7-bisphosphate. Sedoheptulose 1,7-bisphosphate <=> Glycerone phosphate + D-Erythrose 4-phosphate (R01829, EC 4.1.2.13). Catalysed by fructose-bisphosphate aldolase, class II: fbaA.
5'-Methylthioadenosine <=> 5-Methylthio-D-ribose. 5'-Methylthioadenosine + H2O <=> Adenine + 5-Methylthio-D-ribose (R01401, EC 3.2.2.9). Catalysed by adenosylhomocysteine nucleosidase: mtnN.
5'-Methylthioadenosine <=> S-Methyl-5-thio-D-ribose 1-phosphate. 5'-Methylthioadenosine + Orthophosphate <=> Adenine + S-Methyl-5-thio-D-ribose 1-phosphate (R01402, EC 2.4.2.28). Catalysed by purine-nucleoside/S-methyl-5'-thioadenosine phosphorylase / adenosine deaminase: SeHA_C2878.
4-Methylthio-2-oxobutanoic acid <=> L-Methionine. 4-Methylthio-2-oxobutanoic acid + L-Glutamate <=> L-Methionine + 2-Oxoglutarate (R07396, EC 2.6.1.57). Catalysed by aromatic-amino-acid transaminase: SeHA_C4591.
trans-Anhydromevalonate 5-phosphate <=> Isopentenyl phosphate. trans-Anhydromevalonate 5-phosphate <=> Isopentenyl phosphate + CO2 (R12895, EC 4.1.1.126). Catalysed by flavin prenyltransferase: SeHA_C2598, kpdB.
L-Lysine <=> D-Lysine (R00460, EC 5.1.1.10). Catalysed by amino-acid racemase: SeHA_C3231.
2-Oxoadipate <=> (R)-2-Hydroxyglutarate. 2-Oxoadipate + Oxygen <=> (R)-2-Hydroxyglutarate + CO2 (R13011, EC 1.13.11.93). Catalysed by 2-oxoadipate dioxygenase/decarboxylase: SeHA_C1802.
(R)-2-Hydroxyglutarate <=> 2-Oxoglutarate (R13036, EC 1.1.-.-). Catalysed by (R)-2-hydroxyglutarate dehydrogenase: SeHA_C1496.
Hydroxypyruvate <=> D-Glycerate. D-Glycerate + NAD+ <=> Hydroxypyruvate + NADH + H+ (R01388, EC 1.1.1.81). Catalysed by glyoxylate/hydroxypyruvate/2-ketogluconate reductase: SeHA_C3969; glyoxylate/hydroxypyruvate reductase: SeHA_C1245.
D-Glycerate <=> 2-Phospho-D-glycerate. D-Glycerate + ATP <=> 2-Phospho-D-glycerate + ADP (R08572, EC 2.7.1.165). Catalysed by glycerate 2-kinase: SeHA_C0632, SeHA_C3165.
2-Phosphoglycolate <=> Glycolate. 2-Phosphoglycolate + H2O <=> Glycolate + Orthophosphate (R01334, EC 3.1.3.18). Catalysed by phosphoglycolate phosphatase: gph (SeHA_C3788).
Hydroxypyruvate <=> D-Glycerate. D-Glycerate + NADP+ <=> Hydroxypyruvate + NADPH + H+ (R01392, EC 1.1.1.79, 1.1.1.81). Catalysed by glyoxylate/hydroxypyruvate/2-ketogluconate reductase: SeHA_C3969; glyoxylate/hydroxypyruvate reductase: SeHA_C1245.
Uridine <=> alpha-D-Ribose 1-phosphate. Uridine + Orthophosphate <=> Uracil + alpha-D-Ribose 1-phosphate (R01876, EC 2.4.2.2, 2.4.2.3). Catalysed by uridine phosphorylase: udp (SeHA_C4295); purine/pyrimidine-nucleoside phosphorylase: SeHA_C0489.
D-Ribulose 1-phosphate <=> Glycerone phosphate. D-Ribulose 1-phosphate <=> Glycerone phosphate + Glycolaldehyde (R12696, EC 4.1.2.17). Catalysed by L-fuculose-phosphate aldolase: fucA (SeHA_C3182).
D-Xylulose <=> D-Xylulose 5-phosphate. ATP + D-Xylulose <=> ADP + D-Xylulose 5-phosphate (R01639, EC 2.7.1.17). Catalysed by xylulokinase: xylB (SeHA_C3983).
5-Carboxy-2-pentenoyl-CoA <=> (3S)-3-Hydroxyadipyl-CoA. 5-Carboxy-2-pentenoyl-CoA + H2O <=> (3S)-3-Hydroxyadipyl-CoA (R06942, EC 4.2.1.17). Catalysed by 3-hydroxyacyl-CoA dehydrogenase / enoyl-CoA hydratase / 3-hydroxybutyryl-CoA epimerase: fadJ; 3-hydroxyacyl-CoA dehydrogenase / enoyl-CoA hydratase / 3-hydroxybutyryl-CoA epimerase / enoyl-CoA isomerase: fadB.
(3S)-3-Hydroxyadipyl-CoA <=> 3-Oxoadipyl-CoA. (3S)-3-Hydroxyadipyl-CoA + NAD+ <=> 3-Oxoadipyl-CoA + NADH + H+ (R06941, EC 1.1.1.35). Catalysed by 3-hydroxyacyl-CoA dehydrogenase / enoyl-CoA hydratase / 3-hydroxybutyryl-CoA epimerase: fadJ; 3-hydroxyacyl-CoA dehydrogenase / enoyl-CoA hydratase / 3-hydroxybutyryl-CoA epimerase / enoyl-CoA isomerase: fadB.
3-Oxoadipyl-CoA <=> Succinyl-CoA. Succinyl-CoA + Acetyl-CoA <=> CoA + 3-Oxoadipyl-CoA (R00829, EC 2.3.1.16). Catalysed by acetyl-CoA acyltransferase: fadI, fadA.
Coproporphyrin III <=> Fe-coproporphyrin III. Fe-coproporphyrin III + 2 H+ <=> Coproporphyrin III + Fe2+ (R11329, EC 4.99.1.9). Catalysed by protoporphyrin/coproporphyrin ferrochelatase: hemH.
L-Leucine <=> 4-Methyl-2-oxopentanoate. L-Leucine + 2-Oxoglutarate <=> 4-Methyl-2-oxopentanoate + L-Glutamate (R01090, EC 2.6.1.42). Catalysed by branched-chain amino acid aminotransferase: ilvE.
3-Methylbutanoyl-CoA <=> 3-Methylcrotonyl-CoA. 3-Methylbutanoyl-CoA + FAD <=> 3-Methylcrotonyl-CoA + FADH2 (R04095, EC 1.3.8.7). Catalysed by acyl-CoA dehydrogenase: SeHA_C0989.
Oxaloacetate <=> L-Aspartate. L-Aspartate + 2-Oxoglutarate <=> Oxaloacetate + L-Glutamate (R00355, EC 2.6.1.1). Catalysed by aspartate aminotransferase: aspC.
Pyruvate <=> L-Alanine. L-Alanine + 2-Oxoglutarate <=> Pyruvate + L-Glutamate (R00258, EC 2.6.1.2). Catalysed by alanine-synthesizing transaminase: SeHA_C2571.
N-Acetyl-L-citrulline <=> L-Citrulline. N-Acetyl-L-citrulline + H2O <=> Acetate + L-Citrulline (R09107, EC 3.5.1.16). Catalysed by acetylornithine deacetylase: argE.
Anthraniloyl-CoA <=> 2-Methylquinolin-4-ol. Anthraniloyl-CoA + 2 Malonyl-CoA <=> 2-Methylquinolin-4-ol + 3 CO2 + 3 CoA (R12049, EC 2.3.1.-). Catalysed by acyl carrier protein: acpP (SeHA_C1310), SeHA_C3071.
Indoleglycerol phosphate <=> Indole. Indoleglycerol phosphate <=> Indole + D-Glyceraldehyde 3-phosphate (R02340, EC 4.2.1.20). Catalysed by tryptophan synthase alpha chain: trpA; tryptophan synthase beta chain: trpB.
Acetate <=> Acetyl-CoA. ATP + Acetate + CoA <=> AMP + Diphosphate + Acetyl-CoA (R00235, EC 6.2.1.1). Catalysed by acetyl-CoA synthetase: acsA (SeHA_C4619).
5,10-Methylenetetrahydrofolate <=> 5-Methyltetrahydrofolate. 5-Methyltetrahydrofolate + NAD+ <=> 5,10-Methylenetetrahydrofolate + NADH + H+ (R07168, EC 1.5.1.54). Catalysed by methylenetetrahydrofolate reductase (NADH): metF (SeHA_C4440).
Thiamin monophosphate <=> Thiamine. Thiamin monophosphate + H2O <=> Thiamine + Orthophosphate (R02135, EC 3.1.3.100). Catalysed by ribosome biogenesis GTPase / thiamine phosphate phosphatase: rsgA (SeHA_C4767).
Uracil <=> 5,6-Dihydrouracil. 5,6-Dihydrouracil + NAD+ <=> Uracil + NADH + H+ (R00977, EC 1.3.1.1). Catalysed by dihydropyrimidine dehydrogenase (NAD+) subunit PreT: SeHA_C2421; dihydropyrimidine dehydrogenase (NAD+) subunit PreA: SeHA_C2422.
Thymine <=> (R)-5,6-Dihydrothymine. (R)-5,6-Dihydrothymine + NAD+ <=> Thymine + NADH + H+ (R11026, EC 1.3.1.1). Catalysed by dihydropyrimidine dehydrogenase (NAD+) subunit PreT: SeHA_C2421; dihydropyrimidine dehydrogenase (NAD+) subunit PreA: SeHA_C2422.
5-Hydroxyisourate <=> 5-Hydroxy-2-oxo-4-ureido-2,5-dihydro-1H-imidazole-5-carboxylate. 5-Hydroxyisourate + H2O <=> 5-Hydroxy-2-oxo-4-ureido-2,5-dihydro-1H-imidazole-5-carboxylate (R06601, EC 3.5.2.17). Catalysed by 5-hydroxyisourate hydrolase: uraH (SeHA_C1207).
(S)-Allantoin <=> Allantoate. (S)-Allantoin + H2O <=> Allantoate (R02425, EC 3.5.2.5). Catalysed by allantoinase: allB (SeHA_C0630).
L-Threonine <=> 2-Oxobutanoate. L-Threonine <=> 2-Oxobutanoate + Ammonia (R00996, EC 4.3.1.19). Catalysed by threonine dehydratase: tdcB (SeHA_C3539), ilvA (SeHA_C4236).
7,8-Dihydroneopterin 3'-triphosphate <=> 6-Pyruvoyltetrahydropterin. 7,8-Dihydroneopterin 3'-triphosphate <=> 6-Pyruvoyltetrahydropterin + Triphosphate (R04286, EC 4.2.3.12). Catalysed by 6-pyruvoyltetrahydropterin/6-carboxytetrahydropterin synthase: queD.
N-Acetyl-D-mannosamine <=> N-Acetyl-D-mannosamine 6-phosphate. ATP + N-Acetyl-D-mannosamine <=> ADP + N-Acetyl-D-mannosamine 6-phosphate (R02705, EC 2.7.1.60). Catalysed by N-acylmannosamine kinase: SeHA_C3634.
Ammonia <=> L-Glutamine. ATP + L-Glutamate + Ammonia <=> ADP + Orthophosphate + L-Glutamine (R00253, EC 6.3.1.2). Catalysed by glutamine synthetase: glnA (SeHA_C4335).
(2R)-3-Sulfolactate <=> 3-Sulfopyruvate. (2R)-3-Sulfolactate + NAD+ <=> 3-Sulfopyruvate + NADH + H+ (R07136, EC 1.1.1.37). Catalysed by malate dehydrogenase: mdh.
4-Maleylacetoacetate <=> 4-Fumarylacetoacetate (R03181, EC 5.2.1.2). Catalysed by maleylacetoacetate isomerase: maiA (SeHA_C2411).
O-Phospho-L-homoserine <=> L-Threonine. O-Phospho-L-homoserine + H2O <=> L-Threonine + Orthophosphate (R01466, EC 4.2.3.1). Catalysed by threonine synthase: thrC (SeHA_C0004).
Reduced FMN <=> FMN. Reduced FMN + NAD+ <=> FMN + NADH + H+ (R05705, EC 1.5.1.36, 1.5.1.41). Catalysed by flavin reductase (NADH): hpaC (SeHA_C1208); NAD(P)H-flavin reductase: SeHA_C4306.
1-Dephospho-KDO2-lipid A <=> 1-PEtN-KDO2-lipid A. Phosphatidylethanolamine + 1-Dephospho-KDO2-lipid A <=> Diacylglycerol + 1-PEtN-KDO2-lipid A (R12202, EC 2.7.8.43). Catalysed by lipid A ethanolaminephosphotransferase: SeHA_C4639.
4'-Dephosphorylated 1-PEtN-KDO-lipid A <=> H. pylori KDO-lipid A. 4'-Dephosphorylated 1-PEtN-KDO-lipid A + H2O <=> H. pylori KDO-lipid A + (R)-3-(Tetradecanoyloxy)hexadecanoic acid (R12204, EC 3.1.1.-). Catalysed by lipid A 3-O-deacylase: SeHA_C1457.
L-Serine <=> Pyruvate. L-Serine <=> Pyruvate + Ammonia (R00220, EC 4.3.1.17, 4.3.1.19). Catalysed by L-serine dehydratase: SeHA_C2027, SeHA_C2431, SeHA_C3179, SeHA_C3535; threonine dehydratase: tdcB, ilvA.
8-Amino-7-(carboxyamino)nonanoate <=> Dethiobiotin. 8-Amino-7-(carboxyamino)nonanoate + ATP <=> Dethiobiotin + ADP + Orthophosphate (R12934, EC 6.3.3.3). Catalysed by dethiobiotin synthetase: bioD, bioD2.
Decaprenol phosphate + UDP-N-acetyl-D-glucosamine <=> GlcNAc-pyrophosphoryldecaprenol. UDP-N-acetyl-D-glucosamine + Decaprenol phosphate <=> UMP + GlcNAc-pyrophosphoryldecaprenol (R12075, EC 2.7.8.35). Catalysed by UDP-GlcNAc:undecaprenyl-phosphate/decaprenyl-phosphate GlcNAc-1-phosphate transferase: wecA (SeHA_C4247).
S-Adenosyl-L-methionine <=> S-Adenosyl-L-homocysteine. S-Adenosyl-L-methionine + DNA cytosine <=> S-Adenosyl-L-homocysteine + 5-Methylcytosine in DNA (R04858, EC 2.1.1.37). Catalysed by DNA (cytosine-5)-methyltransferase 1: SeHA_C2208.
1D-myo-Inositol 3-phosphate <=> myo-Inositol. 1D-myo-Inositol 3-phosphate + H2O <=> myo-Inositol + Orthophosphate (R01187, EC 3.1.3.25). Catalysed by myo-inositol-1(or 4)-monophosphatase: suhB (SeHA_C2808).
gamma-L-Glutamylputrescine <=> gamma-Glutamyl-gamma-aminobutyraldehyde. gamma-L-Glutamylputrescine + H2O + Oxygen <=> gamma-Glutamyl-gamma-aminobutyraldehyde + Ammonia + Hydrogen peroxide (R07415, EC 1.4.3.-). Catalysed by gamma-glutamylputrescine oxidase: SeHA_C3371.
(S)-Malate <=> Pyruvate + CO2. (S)-Malate + NADP+ <=> Pyruvate + CO2 + NADPH + H+ (R00216, EC 1.1.1.40). Catalysed by malate dehydrogenase (oxaloacetate-decarboxylating)(NADP+): SeHA_C2731.
sn-Glycerol 3-phosphate <=> 1-Acyl-sn-glycerol 3-phosphate. sn-Glycerol 3-phosphate + Acyl-CoA <=> 1-Acyl-sn-glycerol 3-phosphate + CoA (R00851, EC 2.3.1.15). Catalysed by glycerol-3-phosphate O-acyltransferase: SeHA_C4577.
1-Acyl-sn-glycerol 3-phosphate <=> Phosphatidate. Phosphatidate + CoA <=> 1-Acyl-sn-glycerol 3-phosphate + Acyl-CoA (R02241, EC 2.3.1.51). Catalysed by 1-acyl-sn-glycerol-3-phosphate acyltransferase: plsC (SeHA_C3423).
(S)-1-Pyrroline-5-carboxylate <=> L-Proline. L-Proline + NAD+ <=> (S)-1-Pyrroline-5-carboxylate + NADH + H+ (R01248, EC 1.5.1.2). Catalysed by pyrroline-5-carboxylate reductase: proC.
1,6-Anhydro-N-acetyl-beta-muramate <=> N-Acetylmuramic acid 6-phosphate. ATP + 1,6-Anhydro-N-acetyl-beta-muramate + H2O <=> ADP + N-Acetylmuramic acid 6-phosphate (R12755, EC 2.7.1.170). Catalysed by anhydro-N-acetylmuramic acid kinase: anmK (SeHA_C1616).
Prephenate <=> L-Arogenate. Oxaloacetate + L-Arogenate <=> L-Aspartate + Prephenate (R01731, EC 2.6.1.57). Catalysed by aromatic-amino-acid transaminase: SeHA_C4591.
Pectin <=> Pectate. Pectin + n H2O <=> n Methanol + Pectate (R02362, EC 3.1.1.11). Catalysed by pectinesterase: SeHA_C0913.
L-Ornithine <=> D-Ornithine (R00672, EC 5.1.1.10, 5.1.1.12). Catalysed by ornithine racemase: SeHA_C2600; amino-acid racemase: SeHA_C3231.
L-Arogenate <=> L-Phenylalanine. L-Arogenate <=> L-Phenylalanine + H2O + CO2 (R00691, EC 4.2.1.51). Catalysed by chorismate mutase / prephenate dehydratase: SeHA_C2882.
N-Acetyl-D-glucosamine <=> N-Acetyl-D-glucosamine 6-phosphate. ATP + N-Acetyl-D-glucosamine <=> ADP + N-Acetyl-D-glucosamine 6-phosphate (R01201, EC 2.7.1.59). Catalysed by N-acetylglucosamine kinase: nagK (SeHA_C1335).
L-Ornithine <=> Putrescine. L-Ornithine <=> Putrescine + CO2 (R00670, EC 4.1.1.17). Catalysed by ornithine decarboxylase: SeHA_C0822, speC (SeHA_C3355).
UDP-alpha-D-galactose <=> UDP-alpha-D-galactofuranose (R00505, EC 5.4.99.9). Catalysed by UDP-galactopyranose mutase: glf (SeHA_C0842).
Hexadecanoic acid <=> Palmitoyl-CoA. ATP + Hexadecanoic acid + CoA <=> AMP + Palmitoyl-CoA + Diphosphate (R01280, EC 6.2.1.3). Catalysed by long-chain-fatty-acid---CoA ligase: SeHA_C2018.
Ubiquinone + NADH + H+ => Ubiquinol + NAD+. Ubiquinone + NADH + H+ + 4 H+ <=> Ubiquinol + NAD+ + 4 H+ (R11945, EC 7.1.1.2). Catalysed by NADH-quinone oxidoreductase subunit A: nuoA (SeHA_C2567); NADH-quinone oxidoreductase subunit B: nuoB (SeHA_C2566); NADH-quinone oxidoreductase subunit E: nuoE (SeHA_C2564); NADH-quinone oxidoreductase subunit F: nuoF (SeHA_C2563); NADH-quinone oxidoreductase subunit G: nuoG (SeHA_C2562); NADH-quinone oxidoreductase subunit H: nuoH (SeHA_C2561); NADH-quinone oxidoreductase subunit I: nuoI (SeHA_C2560); NADH-quinone oxidoreductase subunit J: nuoJ (SeHA_C2559); NADH-quinone oxidoreductase subunit K: nuoK (SeHA_C2558); NADH-quinone oxidoreductase subunit L: nuoL (SeHA_C2557); NADH-quinone oxidoreductase subunit M: nuoM (SeHA_C2556); NADH-quinone oxidoreductase subunit N: nuoN (SeHA_C2555); NADH-quinone oxidoreductase subunit C/D: nuoC (SeHA_C2565).
D-Ribose 5-phosphate <=> 5-Phospho-alpha-D-ribose 1-diphosphate. ATP + D-Ribose 5-phosphate <=> AMP + 5-Phospho-alpha-D-ribose 1-diphosphate (R01049, EC 2.7.6.1). Catalysed by ribose-phosphate pyrophosphokinase: prs (SeHA_C1977).
2-Oxoadipate <=> Glutaryl-CoA. 2-Oxoadipate + CoA + NAD+ <=> Glutaryl-CoA + CO2 + NADH + H+ (R01933, EC 1.2.1.-). Catalysed by dihydrolipoyl dehydrogenase: lpdA; 2-oxoglutarate dehydrogenase E2 component (dihydrolipoamide succinyltransferase): sucB.
Malonyl-[acyl-carrier protein] + Hexadecanoyl-[acp] <=> 3-Oxostearoyl-[acp]. Hexadecanoyl-[acp] + Malonyl-[acyl-carrier protein] <=> 3-Oxostearoyl-[acp] + Acyl-carrier protein + CO2 (R07762, EC 2.3.1.179, 2.3.1.41). Catalysed by 3-oxoacyl-[acyl-carrier-protein] synthase I: SeHA_C2620; 3-oxoacyl-[acyl-carrier-protein] synthase II: fabF.
3-Oxostearoyl-[acp] <=> (3R)-3-Hydroxyoctadecanoyl-[acyl-carrier protein]. 3-Oxostearoyl-[acp] + NADPH + H+ <=> (3R)-3-Hydroxyoctadecanoyl-[acyl-carrier protein] + NADP+ (R07763, EC 1.1.1.100). Catalysed by 3-oxoacyl-[acyl-carrier protein] reductase: fabG.
(3R)-3-Hydroxyoctadecanoyl-[acyl-carrier protein] <=> (2E)-Octadecenoyl-[acp]. (3R)-3-Hydroxyoctadecanoyl-[acyl-carrier protein] <=> (2E)-Octadecenoyl-[acp] + H2O (R07764, EC 2.3.1.-, 4.2.1.-). Catalysed by 3-hydroxyacyl-[acyl-carrier-protein] dehydratase: fabZ.
(2E)-Octadecenoyl-[acp] <=> Octadecanoyl-[acyl-carrier protein]. (2E)-Octadecenoyl-[acp] + NADH + H+ <=> Octadecanoyl-[acyl-carrier protein] + NAD+ (R07765, EC 1.3.1.9). Catalysed by enoyl-[acyl-carrier protein] reductase I: fabI.
Octanoic acid <=> [Lipoyl-carrier protein E2]-N6-octanoyl-L-lysine. ATP + Octanoic acid + Lipoyl-carrier protein E2 <=> [Lipoyl-carrier protein E2]-N6-octanoyl-L-lysine + AMP + Diphosphate (R12429, EC 6.3.1.20). Catalysed by lipoate---protein ligase: SeHA_C4985.
Retinol <=> Retinal. Retinol + NAD+ <=> Retinal + NADH + H+ (R02124, EC 1.1.1.1). Catalysed by alcohol dehydrogenase: fucO (SeHA_C4373); S-(hydroxymethyl)glutathione dehydrogenase / alcohol dehydrogenase: SeHA_C1805; alcohol dehydrogenase, propanol-preferring: SeHA_C1744.
CoA <=> Acyl-carrier protein. CoA + Apo-[acyl-carrier protein] <=> Adenosine 3',5'-bisphosphate + Acyl-carrier protein (R01625, EC 2.7.8.7, 2.7.8.-). Catalysed by holo-[acyl-carrier protein] synthase: acpS (SeHA_C2843); enterobactin synthetase component D / holo-[acyl-carrier protein] synthase: SeHA_C0696; 4'-phosphopantetheinyl transferase: SeHA_C3895.
Acyl-carrier protein <=> Pantetheine 4'-phosphate. Acyl-carrier protein + H2O <=> Pantetheine 4'-phosphate + Apo-[acyl-carrier protein] (R01623, EC 3.1.4.14). Catalysed by acyl carrier protein phosphodiesterase: acpH (SeHA_C0503).
Pantetheine 4'-phosphate <=> Dephospho-CoA. Dephospho-CoA + H2O <=> Pantetheine 4'-phosphate + AMP (R03036, EC 3.6.1.9). Catalysed by nucleoside triphosphate diphosphatase: SeHA_C3151.
Acetoacetyl-CoA <=> Acetoacetate. Acetoacetyl-CoA + Acetate <=> Acetoacetate + Acetyl-CoA (R01359, EC 2.8.3.8). Catalysed by acetate CoA-transferase: SeHA_C1488.
(S)-3-Hydroxybutanoyl-CoA <=> (R)-3-Hydroxybutanoyl-CoA (R03276, EC 5.1.2.3). Catalysed by 3-hydroxyacyl-CoA dehydrogenase / enoyl-CoA hydratase / 3-hydroxybutyryl-CoA epimerase: fadJ; 3-hydroxyacyl-CoA dehydrogenase / enoyl-CoA hydratase / 3-hydroxybutyryl-CoA epimerase / enoyl-CoA isomerase: fadB.
3-Oxopropanoate <=> beta-Alanine. beta-Alanine + 2-Oxoglutarate <=> 3-Oxopropanoate + L-Glutamate (R00908, EC 2.6.1.19). Catalysed by 4-aminobutyrate aminotransferase / (S)-3-amino-2-methylpropionate transaminase / 5-aminovalerate transaminase: gabT.
Propanoyl-CoA <=> Propanoyl phosphate. Propanoyl-CoA + Orthophosphate <=> Propanoyl phosphate + CoA (R00921, EC 2.3.1.222, 2.3.1.8). Catalysed by phosphate acetyltransferase: pta; phosphate propanoyltransferase: SeHA_C2270.
Propanoyl-CoA <=> 2-Methylacetoacetyl-CoA. Propanoyl-CoA + Acetyl-CoA <=> CoA + 2-Methylacetoacetyl-CoA (R00927, EC 2.3.1.16). Catalysed by acetyl-CoA acyltransferase: fadI, fadA.
2,5-Dichloro-4-oxohex-2-enedioate <=> 2,5-Dichloro-carboxymethylenebut-2-en-4-olide. 2,5-Dichloro-carboxymethylenebut-2-en-4-olide + H2O <=> 2,5-Dichloro-4-oxohex-2-enedioate (R06835, EC 3.1.1.45). Catalysed by carboxymethylenebutenolidase: SeHA_C4294.
Fumarate <=> L-Aspartate. L-Aspartate <=> Fumarate + Ammonia (R00490, EC 4.3.1.1). Catalysed by aspartate ammonia-lyase: aspA (SeHA_C4744).
L-Glutamate <=> L-Glutamine. L-Glutamine + H2O <=> L-Glutamate + Ammonia (R00256, EC 3.5.1.2, 6.3.5.5). Catalysed by glutaminase: SeHA_C1697; carbamoyl-phosphate synthase large subunit: carB; carbamoyl-phosphate synthase small subunit: carA.
2-Oxoglutaramate <=> 2-Oxoglutarate. 2-Oxoglutaramate + H2O <=> 2-Oxoglutarate + Ammonia (R00269, EC 3.5.1.3). Catalysed by omega-amidase: SeHA_C0349.
L-Glutamate <=> D-Glutamate (R00260, EC 5.1.1.3). Catalysed by glutamate racemase: murI (SeHA_C4460).
2-Oxoglutarate <=> L-Glutamate. 2 L-Glutamate + NADP+ <=> L-Glutamine + 2-Oxoglutarate + NADPH + H+ (R00114, EC 1.4.1.13). Catalysed by glutamate synthase (NADPH) small chain: gltD.
L-Glutamate <=> (S)-1-Pyrroline-5-carboxylate. (S)-1-Pyrroline-5-carboxylate + NAD+ + 2 H2O <=> L-Glutamate + NADH + H+ (R00707, EC 1.2.1.88). Catalysed by RHH-type transcriptional regulator, proline utilization regulon repressor / proline dehydrogenase / delta 1-pyrroline-5-carboxylate dehydrogenase: SeHA_C1233.
2-Oxoglutarate <=> L-Glutamate. L-Glutamate + NAD+ + H2O <=> 2-Oxoglutarate + Ammonia + NADH + H+ (R00243, EC 1.4.1.3). Catalysed by glutamate dehydrogenase (NAD(P)+): SeHA_C1992.
Glyoxylate <=> 2-Hydroxy-3-oxopropanoate. 2 Glyoxylate <=> 2-Hydroxy-3-oxopropanoate + CO2 (R00013, EC 4.1.1.47). Catalysed by tartronate-semialdehyde synthase: gcl (SeHA_C0625).
2-Hydroxy-3-oxopropanoate <=> 2-Dehydro-3-deoxy-D-glucarate. 2-Hydroxy-3-oxopropanoate + Pyruvate <=> 2-Dehydro-3-deoxy-D-glucarate (R03277, EC 4.1.2.20). Catalysed by 2-dehydro-3-deoxyglucarate aldolase: garL (SeHA_C3547).
Glyoxylate <=> Glycolate. Glycolate + NADP+ <=> Glyoxylate + NADPH + H+ (R00465, EC 1.1.1.79). Catalysed by glyoxylate/hydroxypyruvate/2-ketogluconate reductase: SeHA_C3969; glyoxylate/hydroxypyruvate reductase: SeHA_C1245.
(4R)-4-Hydroxy-2-oxoglutarate <=> L-erythro-4-Hydroxyglutamate. L-erythro-4-Hydroxyglutamate + 2-Oxoglutarate <=> (4R)-4-Hydroxy-2-oxoglutarate + L-Glutamate (R05052, EC 2.6.1.1). Catalysed by aspartate aminotransferase: aspC.
L-erythro-4-Hydroxyglutamate <=> L-1-Pyrroline-3-hydroxy-5-carboxylate. L-1-Pyrroline-3-hydroxy-5-carboxylate + NAD+ + 2 H2O <=> L-erythro-4-Hydroxyglutamate + NADH + H+ (R04444, EC 1.2.1.88). Catalysed by RHH-type transcriptional regulator, proline utilization regulon repressor / proline dehydrogenase / delta 1-pyrroline-5-carboxylate dehydrogenase: SeHA_C1233.
L-erythro-4-Hydroxyglutamate <=> L-1-Pyrroline-3-hydroxy-5-carboxylate. L-1-Pyrroline-3-hydroxy-5-carboxylate + NADP+ + 2 H2O <=> L-erythro-4-Hydroxyglutamate + NADPH + H+ (R04445, EC 1.2.1.88). Catalysed by RHH-type transcriptional regulator, proline utilization regulon repressor / proline dehydrogenase / delta 1-pyrroline-5-carboxylate dehydrogenase: SeHA_C1233.
L-erythro-4-Hydroxyglutamate <=> L-4-Hydroxyglutamate semialdehyde. L-erythro-4-Hydroxyglutamate + NADH + H+ <=> L-4-Hydroxyglutamate semialdehyde + NAD+ + H2O (R05051, EC 1.2.1.88). Catalysed by RHH-type transcriptional regulator, proline utilization regulon repressor / proline dehydrogenase / delta 1-pyrroline-5-carboxylate dehydrogenase: SeHA_C1233.
Pyridoxine <=> Pyridoxine phosphate. ATP + Pyridoxine <=> ADP + Pyridoxine phosphate (R01909, EC 2.7.1.35). Catalysed by pyridoxine kinase: SeHA_C1620, SeHA_C2695.
Hydroxypyruvate <=> 2-Hydroxy-3-oxopropanoate (R01394, EC 5.3.1.22). Catalysed by hydroxypyruvate isomerase: hyi (SeHA_C0626).
Glycine <=> L-2-Amino-3-oxobutanoic acid. Acetyl-CoA + Glycine <=> CoA + L-2-Amino-3-oxobutanoic acid (R00371, EC 2.3.1.29). Catalysed by glycine C-acetyltransferase: kbl (SeHA_C4034).
Glycine <=> L-Threonine. L-Threonine <=> Glycine + Acetaldehyde (R00751, EC 4.1.2.48). Catalysed by threonine aldolase: ltaE (SeHA_C1032).
L-Threonine <=> L-2-Amino-3-oxobutanoic acid. L-Threonine + NAD+ <=> L-2-Amino-3-oxobutanoic acid + NADH + H+ (R01465, EC 1.1.1.103). Catalysed by threonine 3-dehydrogenase: tdh (SeHA_C4033).
Ammonia <=> Hydroxylamine. Ammonia + NAD+ + H2O <=> Hydroxylamine + NADH + H+ (R00143, EC 1.7.99.1). Catalysed by hydroxylamine reductase: hcp (SeHA_C1035).
Ammonia <=> Carbamoyl phosphate. ATP + Ammonia + HCO3- <=> ADP + Carbamoyl phosphate + H2O (R00150, EC 2.7.2.2). Catalysed by carbamate kinase: arcC (SeHA_C0640), arcC (SeHA_C4868).
Carbamoyl phosphate + Oxamate <=> Oxalureate. Carbamoyl phosphate + Oxamate <=> Orthophosphate + Oxalureate (R02937, EC 2.1.3.5). Catalysed by oxamate carbamoyltransferase subunit AllF: SeHA_C0637.
L-Aspartate <=> D-Aspartate (R00491, EC 5.1.1.13). Catalysed by aspartate racemase: SeHA_C4914.
Pyruvate <=> (S)-Lactate. (S)-Lactate + 2 Ferricytochrome c <=> Pyruvate + 2 Ferrocytochrome c + 2 H+ (R00196, EC 1.1.2.3). Catalysed by L-lactate dehydrogenase (cytochrome): SeHA_C4018.
Acetate <=> Acetyl adenylate. ATP + Acetate <=> Diphosphate + Acetyl adenylate (R00316, EC 6.2.1.1). Catalysed by acetyl-CoA synthetase: acsA.
Acetyl adenylate <=> Acetyl-CoA. Acetyl adenylate + CoA <=> AMP + Acetyl-CoA (R00236, EC 6.2.1.1). Catalysed by acetyl-CoA synthetase: acsA.
Acetaldehyde <=> Acetate. Acetaldehyde + NADP+ + H2O <=> Acetate + NADPH + H+ (R00711, EC 1.2.1.-). Catalysed by aldehyde dehydrogenase: aldB (SeHA_C4003).
Acetaldehyde <=> Phosphonoacetaldehyde. Phosphonoacetaldehyde + H2O <=> Acetaldehyde + Orthophosphate (R00747, EC 3.11.1.1). Catalysed by phosphonoacetaldehyde hydrolase: phnX (SeHA_C0534).
Acetyl phosphate <=> Acetate. Acetyl phosphate + H2O <=> Acetate + Orthophosphate (R00317, EC 3.6.1.7). Catalysed by acylphosphatase: SeHA_C1192.
Pyruvate <=> Acetyl-CoA. Acetyl-CoA + Formate <=> CoA + Pyruvate (R00212, EC 2.3.1.54). Catalysed by formate C-acetyltransferase: pflB2 (SeHA_C1071), pflB (SeHA_C3536).
Pyruvate <=> (R)-Lactate. (R)-Lactate + NAD+ <=> Pyruvate + NADH + H+ (R00704, EC 1.1.1.28). Catalysed by D-lactate dehydrogenase (quinone): SeHA_C2401; D-lactate dehydrogenase: SeHA_C1827.
Pyruvate <=> L-Cysteine. L-Cysteine + H2O <=> Hydrogen sulfide + Pyruvate + Ammonia (R00782, EC 4.4.1.13). Catalysed by cysteine-S-conjugate beta-lyase: metC; cysteine-S-conjugate beta-lyase: SeHA_C1734.
L-Cystine <=> Thiocysteine. L-Cystine + H2O <=> Pyruvate + Ammonia + Thiocysteine (R02408, EC 4.4.1.13). Catalysed by cysteine-S-conjugate beta-lyase: metC; cysteine-S-conjugate beta-lyase: SeHA_C1734.
L-Cysteate <=> 3-Sulfopyruvate. L-Cysteate + 2-Oxoglutarate <=> 3-Sulfopyruvate + L-Glutamate (R02433, EC 2.6.1.1). Catalysed by aspartate aminotransferase: aspC.
D-Alanine <=> D-Alanyl-D-alanine. ATP + 2 D-Alanine <=> ADP + Orthophosphate + D-Alanyl-D-alanine (R01150, EC 6.3.2.4). Catalysed by D-alanine-D-alanine ligase: ddlB (SeHA_C0142), SeHA_C0476.
Pyruvate <=> Mercaptopyruvate. Mercaptopyruvate + Thioredoxin <=> Hydrogen sulfide + Pyruvate + Thioredoxin disulfide (R03105, EC 2.8.1.2). Catalysed by thiosulfate/3-mercaptopyruvate sulfurtransferase: SeHA_C2791.
L-Cysteine <=> D-Cysteine (R00903, EC 5.1.1.10). Catalysed by amino-acid racemase: SeHA_C3231.
D-Cysteine <=> Pyruvate. D-Cysteine + H2O <=> Hydrogen sulfide + Ammonia + Pyruvate (R01874, EC 4.4.1.15). Catalysed by D-cysteine desulfhydrase: SeHA_C2168.
Pyruvate <=> Acetate. Pyruvate + Ubiquinone + H2O <=> Acetate + Ubiquinol + CO2 (R03145, EC 1.2.5.1). Catalysed by pyruvate dehydrogenase (quinone): poxB (SeHA_C1033).
3-Sulfinylpyruvate <=> 3-Sulfino-L-alanine. 3-Sulfino-L-alanine + 2-Oxoglutarate <=> 3-Sulfinylpyruvate + L-Glutamate (R02619, EC 2.6.1.1). Catalysed by aspartate aminotransferase: aspC.
L-Cysteine + [Enzyme]-cysteine <=> [Enzyme]-S-sulfanylcysteine. [Enzyme]-cysteine + L-Cysteine <=> [Enzyme]-S-sulfanylcysteine + L-Alanine (R07460, EC 2.8.1.7). Catalysed by cysteine desulfurase: iscS (SeHA_C2805).
Pyruvate <=> (R)-Lactate. (R)-Lactate + Quinone <=> Pyruvate + Hydroquinone (R11591, EC 1.1.5.12). Catalysed by D-lactate dehydrogenase (quinone): SeHA_C2401.
Mercaptopyruvate <=> L-Cysteine. L-Cysteine + 2-Oxoglutarate <=> Mercaptopyruvate + Glutamate (R00896, EC 2.6.1.1). Catalysed by aspartate aminotransferase: aspC.
Methylglyoxal <=> Hydroxyacetone. Methylglyoxal + NADPH + H+ <=> Hydroxyacetone + NADP+ (R02528, EC 1.1.1.-). Catalysed by NADP-dependent alcohol dehydrogenase: SeHA_C3413.
Phosphoenolpyruvate <=> Pyruvate. Nucleoside triphosphate + Pyruvate <=> NDP + Phosphoenolpyruvate (R02320, EC 2.7.1.40). Catalysed by pyruvate kinase: pykF, pykA.
Oxaloacetate <=> L-Aspartate. L-Aspartate + H2O + Oxygen <=> Oxaloacetate + Ammonia + Hydrogen peroxide (R00357, EC 1.4.3.16). Catalysed by L-aspartate oxidase: nadB.
Oxaloacetate <=> Pyruvate. Oxaloacetate + 2 Sodium cation <=> Pyruvate + CO2 + 2 Sodium cation (R12212, EC 7.2.4.2). Catalysed by oxaloacetate decarboxylase (Na+ extruding) subunit alpha: oadA (SeHA_C0059), oadA (SeHA_C0894), oadA (SeHA_C3650); oxaloacetate decarboxylase (Na+ extruding) subunit gamma: SeHA_C0060, SeHA_C0893, SeHA_C3651; carboxybiotin decarboxylase: SeHA_C0058, SeHA_C0895, SeHA_C3649.
L-Threonine <=> L-Threonine O-3-phosphate. L-Threonine + ATP <=> L-Threonine O-3-phosphate + ADP (R06531, EC 2.7.1.177). Catalysed by L-threonine kinase: SeHA_C2281.
L-Threonine O-3-phosphate <=> D-1-Aminopropan-2-ol O-phosphate. L-Threonine O-3-phosphate <=> D-1-Aminopropan-2-ol O-phosphate + CO2 (R06530, EC 4.1.1.81). Catalysed by threonine-phosphate decarboxylase: cobD (SeHA_C0760).
2-Oxoglutarate <=> Succinyl-CoA. 2-Oxoglutarate + CoA + NAD+ <=> Succinyl-CoA + CO2 + NADH + H+ (R08549, EC 1.2.1.105). Catalysed by 2-oxoglutarate dehydrogenase E1 component: sucA; dihydrolipoyl dehydrogenase: lpdA; 2-oxoglutarate dehydrogenase E2 component (dihydrolipoamide succinyltransferase): sucB.
D-Glutamate <=> D-Glutamine. D-Glutamine + H2O <=> D-Glutamate + Ammonia (R01579, EC 3.5.1.2). Catalysed by glutaminase: SeHA_C1697.
L-Glutamine <=> D-Glutamine (R00579, EC 5.1.1.10). Catalysed by amino-acid racemase: SeHA_C3231.
(3S)-Citramalyl-CoA <=> Itaconyl-CoA. (3S)-Citramalyl-CoA <=> Itaconyl-CoA + H2O (R02491, EC 4.2.1.56). Catalysed by itaconyl-CoA hydratase: SeHA_C3361.
Succinate semialdehyde <=> 2,4-Dihydroxyhept-2-enedioate. Succinate semialdehyde + Pyruvate <=> 2,4-Dihydroxyhept-2-enedioate (R01647, EC 4.1.2.52). Catalysed by 4-hydroxy-2-oxoheptanedioate aldolase: hpaI (SeHA_C1216).
4-Hydroxybutanoic acid <=> Succinate semialdehyde. 4-Hydroxybutanoic acid + NAD+ <=> Succinate semialdehyde + NADH + H+ (R01644, EC 1.1.1.61). Catalysed by 4-hydroxybutyrate dehydrogenase / sulfolactaldehyde 3-reductase: SeHA_C4346.
2-Methylpropanoyl-CoA <=> 2-Methylprop-2-enoyl-CoA. 2-Methylpropanoyl-CoA + Acceptor <=> 2-Methylprop-2-enoyl-CoA + Reduced acceptor (R02661, EC 1.3.8.7). Catalysed by acyl-CoA dehydrogenase: SeHA_C0989.
2-Methylprop-2-enoyl-CoA <=> (S)-3-Hydroxyisobutyryl-CoA. 2-Methylprop-2-enoyl-CoA + H2O <=> (S)-3-Hydroxyisobutyryl-CoA (R04224, EC 4.2.1.17). Catalysed by 3-hydroxyacyl-CoA dehydrogenase / enoyl-CoA hydratase / 3-hydroxybutyryl-CoA epimerase: fadJ; 3-hydroxyacyl-CoA dehydrogenase / enoyl-CoA hydratase / 3-hydroxybutyryl-CoA epimerase / enoyl-CoA isomerase: fadB.
(S)-Methylmalonate semialdehyde <=> L-3-Aminoisobutanoate. L-3-Aminoisobutanoate + 2-Oxoglutarate <=> (S)-Methylmalonate semialdehyde + L-Glutamate (R04188, EC 2.6.1.22). Catalysed by 4-aminobutyrate aminotransferase / (S)-3-amino-2-methylpropionate transaminase / 5-aminovalerate transaminase: gabT.
(9Z,12Z,15Z)-Octadecatrienoic acid <=> Phosphatidylcholine. Phosphatidylcholine + H2O <=> 1-Acyl-sn-glycero-3-phosphocholine + (9Z,12Z,15Z)-Octadecatrienoic acid (R07859, EC 3.1.1.4). Catalysed by phospholipase A1/A2: SeHA_C4284.
(9Z,12Z,15Z)-Octadecatrienoic acid <=> Phosphatidylcholine. Phosphatidylcholine + H2O <=> 2-Acyl-sn-glycero-3-phosphocholine + (9Z,12Z,15Z)-Octadecatrienoic acid (R07860, EC 3.1.1.32). Catalysed by phospholipase A1/A2: SeHA_C4284.
D-Phenylalanine <=> Phenylpyruvate. D-Phenylalanine + H2O + Quinone <=> Phenylpyruvate + Ammonia + Hydroquinone (R01374, EC 1.4.5.1). Catalysed by D-amino-acid dehydrogenase: SeHA_C2001.

Name of this pathway: Metabolic pathways - Salmonella enterica subsp. enterica serovar Heidelberg SL476
KEGG pathway seh01100
